Transport in Homo sapiens (part 72 of 114)
Subsystem of ecModel (SysBioChalmers/EnzymeConstrained_humanModels), a genome-scale metabolic model of Homo sapiens. It holds 21726 reactions and 2353 genes.
The model file names no subsystems; reactions are grouped by the subsystem or pathway that their identifiers have in BiGG, VMH, KEGG or MetaCyc, so a group may be only a fragment of its pathway.

reaction | equation | compartment | EC | gene rule | PMID
HMR_0356No2: (No2) | 4.62963e-05 prot_P05413 [extracellular] + pmet_HMR_0356 [extracellular] -> omega-3-arachidonic acid [cytosol] | several | - | FABP3 | -
HMR_0356No3: (No3) | 4.62963e-05 prot_Q6PCB7 [extracellular] + pmet_HMR_0356 [extracellular] -> omega-3-arachidonic acid [cytosol] | several | - | SLC27A1 | -
HMR_0356No4: (No4) | 4.62963e-05 prot_P16671 [extracellular] + pmet_HMR_0356 [extracellular] -> omega-3-arachidonic acid [cytosol] | several | - | CD36 | -
HMR_0356No5: (No5) | 4.62963e-05 prot_Q5K4L6 [extracellular] + pmet_HMR_0356 [extracellular] -> omega-3-arachidonic acid [cytosol] | several | - | SLC27A3 | -
HMR_0356No6: (No6) | 4.62963e-05 prot_P12104 [extracellular] + pmet_HMR_0356 [extracellular] -> omega-3-arachidonic acid [cytosol] | several | - | FABP2 | -
HMR_0356No7: (No7) | 4.62963e-05 prot_P07148 [extracellular] + pmet_HMR_0356 [extracellular] -> omega-3-arachidonic acid [cytosol] | several | - | FABP1 | -
HMR_0356No8: (No8) | 4.62963e-05 prot_O15540 [extracellular] + pmet_HMR_0356 [extracellular] -> omega-3-arachidonic acid [cytosol] | several | - | FABP7 | -
HMR_0356No9: (No9) | 4.62963e-05 prot_Q01469 [extracellular] + pmet_HMR_0356 [extracellular] -> omega-3-arachidonic acid [cytosol] | several | - | FABP5 | -
HMR_0356No10: (No10) | 4.62963e-05 prot_Q6P1M0 [extracellular] + pmet_HMR_0356 [extracellular] -> omega-3-arachidonic acid [cytosol] | several | - | SLC27A4 | -
HMR_0356No11: (No11) | 4.62963e-05 prot_P51161 [extracellular] + pmet_HMR_0356 [extracellular] -> omega-3-arachidonic acid [cytosol] | several | - | FABP6 | -
HMR_0356No12: (No12) | 4.62963e-05 prot_P15090 [extracellular] + pmet_HMR_0356 [extracellular] -> omega-3-arachidonic acid [cytosol] | several | - | FABP4 | -
HMR_0356No13: (No13) | 4.62963e-05 prot_A6NFH5 [extracellular] + pmet_HMR_0356 [extracellular] -> omega-3-arachidonic acid [cytosol] | several | - | FABP12 | -
HMR_0356No14: (No14) | 4.62963e-05 prot_Q0Z7S8 [extracellular] + pmet_HMR_0356 [extracellular] -> omega-3-arachidonic acid [cytosol] | several | - | FABP9 | -
HMR_0360No1: (No1) | 4.62963e-05 prot_Q9Y2P4 [extracellular] + pmet_HMR_0360 [extracellular] -> EPA [cytosol] | several | - | SLC27A6 | -
HMR_0360No2: (No2) | 4.62963e-05 prot_P05413 [extracellular] + pmet_HMR_0360 [extracellular] -> EPA [cytosol] | several | - | FABP3 | -
HMR_0360No3: (No3) | 4.62963e-05 prot_Q6PCB7 [extracellular] + pmet_HMR_0360 [extracellular] -> EPA [cytosol] | several | - | SLC27A1 | -
HMR_0360No4: (No4) | 4.62963e-05 prot_P16671 [extracellular] + pmet_HMR_0360 [extracellular] -> EPA [cytosol] | several | - | CD36 | -
HMR_0360No5: (No5) | 4.62963e-05 prot_Q5K4L6 [extracellular] + pmet_HMR_0360 [extracellular] -> EPA [cytosol] | several | - | SLC27A3 | -
HMR_0360No6: (No6) | 4.62963e-05 prot_P12104 [extracellular] + pmet_HMR_0360 [extracellular] -> EPA [cytosol] | several | - | FABP2 | -
HMR_0360No7: (No7) | 4.62963e-05 prot_P07148 [extracellular] + pmet_HMR_0360 [extracellular] -> EPA [cytosol] | several | - | FABP1 | -
HMR_0360No8: (No8) | 4.62963e-05 prot_O15540 [extracellular] + pmet_HMR_0360 [extracellular] -> EPA [cytosol] | several | - | FABP7 | -
HMR_0360No9: (No9) | 4.62963e-05 prot_Q01469 [extracellular] + pmet_HMR_0360 [extracellular] -> EPA [cytosol] | several | - | FABP5 | -
HMR_0360No10: (No10) | 4.62963e-05 prot_Q6P1M0 [extracellular] + pmet_HMR_0360 [extracellular] -> EPA [cytosol] | several | - | SLC27A4 | -
HMR_0360No11: (No11) | 4.62963e-05 prot_P51161 [extracellular] + pmet_HMR_0360 [extracellular] -> EPA [cytosol] | several | - | FABP6 | -
HMR_0360No12: (No12) | 4.62963e-05 prot_P15090 [extracellular] + pmet_HMR_0360 [extracellular] -> EPA [cytosol] | several | - | FABP4 | -
HMR_0360No13: (No13) | 4.62963e-05 prot_A6NFH5 [extracellular] + pmet_HMR_0360 [extracellular] -> EPA [cytosol] | several | - | FABP12 | -
HMR_0360No14: (No14) | 4.62963e-05 prot_Q0Z7S8 [extracellular] + pmet_HMR_0360 [extracellular] -> EPA [cytosol] | several | - | FABP9 | -
HMR_0364No1: (No1) | 4.62963e-05 prot_Q9Y2P4 [extracellular] + pmet_HMR_0364 [extracellular] -> DPA [cytosol] | several | - | SLC27A6 | -
HMR_0364No2: (No2) | 4.62963e-05 prot_P05413 [extracellular] + pmet_HMR_0364 [extracellular] -> DPA [cytosol] | several | - | FABP3 | -
HMR_0364No3: (No3) | 4.62963e-05 prot_Q6PCB7 [extracellular] + pmet_HMR_0364 [extracellular] -> DPA [cytosol] | several | - | SLC27A1 | -
HMR_0364No4: (No4) | 4.62963e-05 prot_P16671 [extracellular] + pmet_HMR_0364 [extracellular] -> DPA [cytosol] | several | - | CD36 | -
HMR_0364No5: (No5) | 4.62963e-05 prot_Q5K4L6 [extracellular] + pmet_HMR_0364 [extracellular] -> DPA [cytosol] | several | - | SLC27A3 | -
HMR_0364No6: (No6) | 4.62963e-05 prot_P12104 [extracellular] + pmet_HMR_0364 [extracellular] -> DPA [cytosol] | several | - | FABP2 | -
HMR_0364No7: (No7) | 4.62963e-05 prot_P07148 [extracellular] + pmet_HMR_0364 [extracellular] -> DPA [cytosol] | several | - | FABP1 | -
HMR_0364No8: (No8) | 4.62963e-05 prot_O15540 [extracellular] + pmet_HMR_0364 [extracellular] -> DPA [cytosol] | several | - | FABP7 | -
HMR_0364No9: (No9) | 4.62963e-05 prot_Q01469 [extracellular] + pmet_HMR_0364 [extracellular] -> DPA [cytosol] | several | - | FABP5 | -
HMR_0364No10: (No10) | 4.62963e-05 prot_Q6P1M0 [extracellular] + pmet_HMR_0364 [extracellular] -> DPA [cytosol] | several | - | SLC27A4 | -
HMR_0364No11: (No11) | 4.62963e-05 prot_P51161 [extracellular] + pmet_HMR_0364 [extracellular] -> DPA [cytosol] | several | - | FABP6 | -
HMR_0364No12: (No12) | 4.62963e-05 prot_P15090 [extracellular] + pmet_HMR_0364 [extracellular] -> DPA [cytosol] | several | - | FABP4 | -
HMR_0364No13: (No13) | 4.62963e-05 prot_A6NFH5 [extracellular] + pmet_HMR_0364 [extracellular] -> DPA [cytosol] | several | - | FABP12 | -
HMR_0364No14: (No14) | 4.62963e-05 prot_Q0Z7S8 [extracellular] + pmet_HMR_0364 [extracellular] -> DPA [cytosol] | several | - | FABP9 | -
HMR_0368No1: (No1) | 4.62963e-05 prot_Q9Y2P4 [extracellular] + pmet_HMR_0368 [extracellular] -> (9Z,12Z,15Z,18Z,21Z)-TPA [cytosol] | several | - | SLC27A6 | -
HMR_0368No2: (No2) | 4.62963e-05 prot_P05413 [extracellular] + pmet_HMR_0368 [extracellular] -> (9Z,12Z,15Z,18Z,21Z)-TPA [cytosol] | several | - | FABP3 | -
HMR_0368No3: (No3) | 4.62963e-05 prot_Q6PCB7 [extracellular] + pmet_HMR_0368 [extracellular] -> (9Z,12Z,15Z,18Z,21Z)-TPA [cytosol] | several | - | SLC27A1 | -
HMR_0368No4: (No4) | 4.62963e-05 prot_P16671 [extracellular] + pmet_HMR_0368 [extracellular] -> (9Z,12Z,15Z,18Z,21Z)-TPA [cytosol] | several | - | CD36 | -
HMR_0368No5: (No5) | 4.62963e-05 prot_Q5K4L6 [extracellular] + pmet_HMR_0368 [extracellular] -> (9Z,12Z,15Z,18Z,21Z)-TPA [cytosol] | several | - | SLC27A3 | -
HMR_0368No6: (No6) | 4.62963e-05 prot_P12104 [extracellular] + pmet_HMR_0368 [extracellular] -> (9Z,12Z,15Z,18Z,21Z)-TPA [cytosol] | several | - | FABP2 | -
HMR_0368No7: (No7) | 4.62963e-05 prot_P07148 [extracellular] + pmet_HMR_0368 [extracellular] -> (9Z,12Z,15Z,18Z,21Z)-TPA [cytosol] | several | - | FABP1 | -
HMR_0368No8: (No8) | 4.62963e-05 prot_O15540 [extracellular] + pmet_HMR_0368 [extracellular] -> (9Z,12Z,15Z,18Z,21Z)-TPA [cytosol] | several | - | FABP7 | -
HMR_0368No9: (No9) | 4.62963e-05 prot_Q01469 [extracellular] + pmet_HMR_0368 [extracellular] -> (9Z,12Z,15Z,18Z,21Z)-TPA [cytosol] | several | - | FABP5 | -
HMR_0368No10: (No10) | 4.62963e-05 prot_Q6P1M0 [extracellular] + pmet_HMR_0368 [extracellular] -> (9Z,12Z,15Z,18Z,21Z)-TPA [cytosol] | several | - | SLC27A4 | -
HMR_0368No11: (No11) | 4.62963e-05 prot_P51161 [extracellular] + pmet_HMR_0368 [extracellular] -> (9Z,12Z,15Z,18Z,21Z)-TPA [cytosol] | several | - | FABP6 | -
HMR_0368No12: (No12) | 4.62963e-05 prot_P15090 [extracellular] + pmet_HMR_0368 [extracellular] -> (9Z,12Z,15Z,18Z,21Z)-TPA [cytosol] | several | - | FABP4 | -
HMR_0368No13: (No13) | 4.62963e-05 prot_A6NFH5 [extracellular] + pmet_HMR_0368 [extracellular] -> (9Z,12Z,15Z,18Z,21Z)-TPA [cytosol] | several | - | FABP12 | -
HMR_0368No14: (No14) | 4.62963e-05 prot_Q0Z7S8 [extracellular] + pmet_HMR_0368 [extracellular] -> (9Z,12Z,15Z,18Z,21Z)-TPA [cytosol] | several | - | FABP9 | -
HMR_0372No1: (No1) | 4.62963e-05 prot_Q9Y2P4 [extracellular] + pmet_HMR_0372 [extracellular] -> (6Z,9Z,12Z,15Z,18Z,21Z)-THA [cytosol] | several | - | SLC27A6 | -
HMR_0372No2: (No2) | 4.62963e-05 prot_P05413 [extracellular] + pmet_HMR_0372 [extracellular] -> (6Z,9Z,12Z,15Z,18Z,21Z)-THA [cytosol] | several | - | FABP3 | -
HMR_0372No3: (No3) | 4.62963e-05 prot_Q6PCB7 [extracellular] + pmet_HMR_0372 [extracellular] -> (6Z,9Z,12Z,15Z,18Z,21Z)-THA [cytosol] | several | - | SLC27A1 | -
HMR_0372No4: (No4) | 4.62963e-05 prot_P16671 [extracellular] + pmet_HMR_0372 [extracellular] -> (6Z,9Z,12Z,15Z,18Z,21Z)-THA [cytosol] | several | - | CD36 | -
HMR_0372No5: (No5) | 4.62963e-05 prot_Q5K4L6 [extracellular] + pmet_HMR_0372 [extracellular] -> (6Z,9Z,12Z,15Z,18Z,21Z)-THA [cytosol] | several | - | SLC27A3 | -
HMR_0372No6: (No6) | 4.62963e-05 prot_P12104 [extracellular] + pmet_HMR_0372 [extracellular] -> (6Z,9Z,12Z,15Z,18Z,21Z)-THA [cytosol] | several | - | FABP2 | -
HMR_0372No7: (No7) | 4.62963e-05 prot_P07148 [extracellular] + pmet_HMR_0372 [extracellular] -> (6Z,9Z,12Z,15Z,18Z,21Z)-THA [cytosol] | several | - | FABP1 | -
HMR_0372No8: (No8) | 4.62963e-05 prot_O15540 [extracellular] + pmet_HMR_0372 [extracellular] -> (6Z,9Z,12Z,15Z,18Z,21Z)-THA [cytosol] | several | - | FABP7 | -
HMR_0372No9: (No9) | 4.62963e-05 prot_Q01469 [extracellular] + pmet_HMR_0372 [extracellular] -> (6Z,9Z,12Z,15Z,18Z,21Z)-THA [cytosol] | several | - | FABP5 | -
HMR_0372No10: (No10) | 4.62963e-05 prot_Q6P1M0 [extracellular] + pmet_HMR_0372 [extracellular] -> (6Z,9Z,12Z,15Z,18Z,21Z)-THA [cytosol] | several | - | SLC27A4 | -
HMR_0372No11: (No11) | 4.62963e-05 prot_P51161 [extracellular] + pmet_HMR_0372 [extracellular] -> (6Z,9Z,12Z,15Z,18Z,21Z)-THA [cytosol] | several | - | FABP6 | -
HMR_0372No12: (No12) | 4.62963e-05 prot_P15090 [extracellular] + pmet_HMR_0372 [extracellular] -> (6Z,9Z,12Z,15Z,18Z,21Z)-THA [cytosol] | several | - | FABP4 | -
HMR_0372No13: (No13) | 4.62963e-05 prot_A6NFH5 [extracellular] + pmet_HMR_0372 [extracellular] -> (6Z,9Z,12Z,15Z,18Z,21Z)-THA [cytosol] | several | - | FABP12 | -
HMR_0372No14: (No14) | 4.62963e-05 prot_Q0Z7S8 [extracellular] + pmet_HMR_0372 [extracellular] -> (6Z,9Z,12Z,15Z,18Z,21Z)-THA [cytosol] | several | - | FABP9 | -
HMR_0376No1: (No1) | 4.62963e-05 prot_Q9Y2P4 [extracellular] + pmet_HMR_0376 [extracellular] -> DHA [cytosol] | several | - | SLC27A6 | -
HMR_0376No2: (No2) | 4.62963e-05 prot_P05413 [extracellular] + pmet_HMR_0376 [extracellular] -> DHA [cytosol] | several | - | FABP3 | -
HMR_0376No3: (No3) | 4.62963e-05 prot_Q6PCB7 [extracellular] + pmet_HMR_0376 [extracellular] -> DHA [cytosol] | several | - | SLC27A1 | -
HMR_0376No4: (No4) | 4.62963e-05 prot_P16671 [extracellular] + pmet_HMR_0376 [extracellular] -> DHA [cytosol] | several | - | CD36 | -
HMR_0376No5: (No5) | 4.62963e-05 prot_Q5K4L6 [extracellular] + pmet_HMR_0376 [extracellular] -> DHA [cytosol] | several | - | SLC27A3 | -
HMR_0376No6: (No6) | 4.62963e-05 prot_P12104 [extracellular] + pmet_HMR_0376 [extracellular] -> DHA [cytosol] | several | - | FABP2 | -
HMR_0376No7: (No7) | 4.62963e-05 prot_P07148 [extracellular] + pmet_HMR_0376 [extracellular] -> DHA [cytosol] | several | - | FABP1 | -
HMR_0376No8: (No8) | 4.62963e-05 prot_O15540 [extracellular] + pmet_HMR_0376 [extracellular] -> DHA [cytosol] | several | - | FABP7 | -
HMR_0376No9: (No9) | 4.62963e-05 prot_Q01469 [extracellular] + pmet_HMR_0376 [extracellular] -> DHA [cytosol] | several | - | FABP5 | -
HMR_0376No10: (No10) | 4.62963e-05 prot_Q6P1M0 [extracellular] + pmet_HMR_0376 [extracellular] -> DHA [cytosol] | several | - | SLC27A4 | -
HMR_0376No11: (No11) | 4.62963e-05 prot_P51161 [extracellular] + pmet_HMR_0376 [extracellular] -> DHA [cytosol] | several | - | FABP6 | -
HMR_0376No12: (No12) | 4.62963e-05 prot_P15090 [extracellular] + pmet_HMR_0376 [extracellular] -> DHA [cytosol] | several | - | FABP4 | -
HMR_0376No13: (No13) | 4.62963e-05 prot_A6NFH5 [extracellular] + pmet_HMR_0376 [extracellular] -> DHA [cytosol] | several | - | FABP12 | -
HMR_0376No14: (No14) | 4.62963e-05 prot_Q0Z7S8 [extracellular] + pmet_HMR_0376 [extracellular] -> DHA [cytosol] | several | - | FABP9 | -
HMR_0380No1: (No1) | 4.62963e-05 prot_Q9Y2P4 [extracellular] + pmet_HMR_0380 [extracellular] -> (11Z,14Z,17Z)-eicosatrienoic acid [cytosol] | several | - | SLC27A6 | -
HMR_0380No2: (No2) | 4.62963e-05 prot_P05413 [extracellular] + pmet_HMR_0380 [extracellular] -> (11Z,14Z,17Z)-eicosatrienoic acid [cytosol] | several | - | FABP3 | -
HMR_0380No3: (No3) | 4.62963e-05 prot_Q6PCB7 [extracellular] + pmet_HMR_0380 [extracellular] -> (11Z,14Z,17Z)-eicosatrienoic acid [cytosol] | several | - | SLC27A1 | -
HMR_0380No4: (No4) | 4.62963e-05 prot_P16671 [extracellular] + pmet_HMR_0380 [extracellular] -> (11Z,14Z,17Z)-eicosatrienoic acid [cytosol] | several | - | CD36 | -
HMR_0380No5: (No5) | 4.62963e-05 prot_Q5K4L6 [extracellular] + pmet_HMR_0380 [extracellular] -> (11Z,14Z,17Z)-eicosatrienoic acid [cytosol] | several | - | SLC27A3 | -
HMR_0380No6: (No6) | 4.62963e-05 prot_P12104 [extracellular] + pmet_HMR_0380 [extracellular] -> (11Z,14Z,17Z)-eicosatrienoic acid [cytosol] | several | - | FABP2 | -
HMR_0380No7: (No7) | 4.62963e-05 prot_P07148 [extracellular] + pmet_HMR_0380 [extracellular] -> (11Z,14Z,17Z)-eicosatrienoic acid [cytosol] | several | - | FABP1 | -
HMR_0380No8: (No8) | 4.62963e-05 prot_O15540 [extracellular] + pmet_HMR_0380 [extracellular] -> (11Z,14Z,17Z)-eicosatrienoic acid [cytosol] | several | - | FABP7 | -
HMR_0380No9: (No9) | 4.62963e-05 prot_Q01469 [extracellular] + pmet_HMR_0380 [extracellular] -> (11Z,14Z,17Z)-eicosatrienoic acid [cytosol] | several | - | FABP5 | -
HMR_0380No10: (No10) | 4.62963e-05 prot_Q6P1M0 [extracellular] + pmet_HMR_0380 [extracellular] -> (11Z,14Z,17Z)-eicosatrienoic acid [cytosol] | several | - | SLC27A4 | -
HMR_0380No11: (No11) | 4.62963e-05 prot_P51161 [extracellular] + pmet_HMR_0380 [extracellular] -> (11Z,14Z,17Z)-eicosatrienoic acid [cytosol] | several | - | FABP6 | -
HMR_0380No12: (No12) | 4.62963e-05 prot_P15090 [extracellular] + pmet_HMR_0380 [extracellular] -> (11Z,14Z,17Z)-eicosatrienoic acid [cytosol] | several | - | FABP4 | -
HMR_0380No13: (No13) | 4.62963e-05 prot_A6NFH5 [extracellular] + pmet_HMR_0380 [extracellular] -> (11Z,14Z,17Z)-eicosatrienoic acid [cytosol] | several | - | FABP12 | -
HMR_0380No14: (No14) | 4.62963e-05 prot_Q0Z7S8 [extracellular] + pmet_HMR_0380 [extracellular] -> (11Z,14Z,17Z)-eicosatrienoic acid [cytosol] | several | - | FABP9 | -
HMR_0384No1: (No1) | 4.62963e-05 prot_Q9Y2P4 [extracellular] + pmet_HMR_0384 [extracellular] -> 13,16,19-docosatrienoic acid [cytosol] | several | - | SLC27A6 | -
HMR_0384No2: (No2) | 4.62963e-05 prot_P05413 [extracellular] + pmet_HMR_0384 [extracellular] -> 13,16,19-docosatrienoic acid [cytosol] | several | - | FABP3 | -
HMR_0384No3: (No3) | 4.62963e-05 prot_Q6PCB7 [extracellular] + pmet_HMR_0384 [extracellular] -> 13,16,19-docosatrienoic acid [cytosol] | several | - | SLC27A1 | -
HMR_0384No4: (No4) | 4.62963e-05 prot_P16671 [extracellular] + pmet_HMR_0384 [extracellular] -> 13,16,19-docosatrienoic acid [cytosol] | several | - | CD36 | -
HMR_0384No5: (No5) | 4.62963e-05 prot_Q5K4L6 [extracellular] + pmet_HMR_0384 [extracellular] -> 13,16,19-docosatrienoic acid [cytosol] | several | - | SLC27A3 | -
HMR_0384No6: (No6) | 4.62963e-05 prot_P12104 [extracellular] + pmet_HMR_0384 [extracellular] -> 13,16,19-docosatrienoic acid [cytosol] | several | - | FABP2 | -
HMR_0384No7: (No7) | 4.62963e-05 prot_P07148 [extracellular] + pmet_HMR_0384 [extracellular] -> 13,16,19-docosatrienoic acid [cytosol] | several | - | FABP1 | -
HMR_0384No8: (No8) | 4.62963e-05 prot_O15540 [extracellular] + pmet_HMR_0384 [extracellular] -> 13,16,19-docosatrienoic acid [cytosol] | several | - | FABP7 | -
HMR_0384No9: (No9) | 4.62963e-05 prot_Q01469 [extracellular] + pmet_HMR_0384 [extracellular] -> 13,16,19-docosatrienoic acid [cytosol] | several | - | FABP5 | -
HMR_0384No10: (No10) | 4.62963e-05 prot_Q6P1M0 [extracellular] + pmet_HMR_0384 [extracellular] -> 13,16,19-docosatrienoic acid [cytosol] | several | - | SLC27A4 | -
HMR_0384No11: (No11) | 4.62963e-05 prot_P51161 [extracellular] + pmet_HMR_0384 [extracellular] -> 13,16,19-docosatrienoic acid [cytosol] | several | - | FABP6 | -
HMR_0384No12: (No12) | 4.62963e-05 prot_P15090 [extracellular] + pmet_HMR_0384 [extracellular] -> 13,16,19-docosatrienoic acid [cytosol] | several | - | FABP4 | -
HMR_0384No13: (No13) | 4.62963e-05 prot_A6NFH5 [extracellular] + pmet_HMR_0384 [extracellular] -> 13,16,19-docosatrienoic acid [cytosol] | several | - | FABP12 | -
HMR_0384No14: (No14) | 4.62963e-05 prot_Q0Z7S8 [extracellular] + pmet_HMR_0384 [extracellular] -> 13,16,19-docosatrienoic acid [cytosol] | several | - | FABP9 | -
HMR_0388No1: (No1) | 4.62963e-05 prot_Q9Y2P4 [extracellular] + pmet_HMR_0388 [extracellular] -> 10,13,16,19-docosatetraenoic acid [cytosol] | several | - | SLC27A6 | -
HMR_0388No2: (No2) | 4.62963e-05 prot_P05413 [extracellular] + pmet_HMR_0388 [extracellular] -> 10,13,16,19-docosatetraenoic acid [cytosol] | several | - | FABP3 | -
HMR_0388No3: (No3) | 4.62963e-05 prot_Q6PCB7 [extracellular] + pmet_HMR_0388 [extracellular] -> 10,13,16,19-docosatetraenoic acid [cytosol] | several | - | SLC27A1 | -
HMR_0388No4: (No4) | 4.62963e-05 prot_P16671 [extracellular] + pmet_HMR_0388 [extracellular] -> 10,13,16,19-docosatetraenoic acid [cytosol] | several | - | CD36 | -
HMR_0388No5: (No5) | 4.62963e-05 prot_Q5K4L6 [extracellular] + pmet_HMR_0388 [extracellular] -> 10,13,16,19-docosatetraenoic acid [cytosol] | several | - | SLC27A3 | -
HMR_0388No6: (No6) | 4.62963e-05 prot_P12104 [extracellular] + pmet_HMR_0388 [extracellular] -> 10,13,16,19-docosatetraenoic acid [cytosol] | several | - | FABP2 | -
HMR_0388No7: (No7) | 4.62963e-05 prot_P07148 [extracellular] + pmet_HMR_0388 [extracellular] -> 10,13,16,19-docosatetraenoic acid [cytosol] | several | - | FABP1 | -
HMR_0388No8: (No8) | 4.62963e-05 prot_O15540 [extracellular] + pmet_HMR_0388 [extracellular] -> 10,13,16,19-docosatetraenoic acid [cytosol] | several | - | FABP7 | -
HMR_0388No9: (No9) | 4.62963e-05 prot_Q01469 [extracellular] + pmet_HMR_0388 [extracellular] -> 10,13,16,19-docosatetraenoic acid [cytosol] | several | - | FABP5 | -
HMR_0388No10: (No10) | 4.62963e-05 prot_Q6P1M0 [extracellular] + pmet_HMR_0388 [extracellular] -> 10,13,16,19-docosatetraenoic acid [cytosol] | several | - | SLC27A4 | -
HMR_0388No11: (No11) | 4.62963e-05 prot_P51161 [extracellular] + pmet_HMR_0388 [extracellular] -> 10,13,16,19-docosatetraenoic acid [cytosol] | several | - | FABP6 | -
HMR_0388No12: (No12) | 4.62963e-05 prot_P15090 [extracellular] + pmet_HMR_0388 [extracellular] -> 10,13,16,19-docosatetraenoic acid [cytosol] | several | - | FABP4 | -
HMR_0388No13: (No13) | 4.62963e-05 prot_A6NFH5 [extracellular] + pmet_HMR_0388 [extracellular] -> 10,13,16,19-docosatetraenoic acid [cytosol] | several | - | FABP12 | -
HMR_0388No14: (No14) | 4.62963e-05 prot_Q0Z7S8 [extracellular] + pmet_HMR_0388 [extracellular] -> 10,13,16,19-docosatetraenoic acid [cytosol] | several | - | FABP9 | -
HMR_0392No1: (No1) | 4.62963e-05 prot_Q9Y2P4 [extracellular] + pmet_HMR_0392 [extracellular] -> 12,15,18,21-tetracosatetraenoic acid [cytosol] | several | - | SLC27A6 | -
HMR_0392No2: (No2) | 4.62963e-05 prot_P05413 [extracellular] + pmet_HMR_0392 [extracellular] -> 12,15,18,21-tetracosatetraenoic acid [cytosol] | several | - | FABP3 | -
HMR_0392No3: (No3) | 4.62963e-05 prot_Q6PCB7 [extracellular] + pmet_HMR_0392 [extracellular] -> 12,15,18,21-tetracosatetraenoic acid [cytosol] | several | - | SLC27A1 | -
HMR_0392No4: (No4) | 4.62963e-05 prot_P16671 [extracellular] + pmet_HMR_0392 [extracellular] -> 12,15,18,21-tetracosatetraenoic acid [cytosol] | several | - | CD36 | -
HMR_0392No5: (No5) | 4.62963e-05 prot_Q5K4L6 [extracellular] + pmet_HMR_0392 [extracellular] -> 12,15,18,21-tetracosatetraenoic acid [cytosol] | several | - | SLC27A3 | -
HMR_0392No6: (No6) | 4.62963e-05 prot_P12104 [extracellular] + pmet_HMR_0392 [extracellular] -> 12,15,18,21-tetracosatetraenoic acid [cytosol] | several | - | FABP2 | -
HMR_0392No7: (No7) | 4.62963e-05 prot_P07148 [extracellular] + pmet_HMR_0392 [extracellular] -> 12,15,18,21-tetracosatetraenoic acid [cytosol] | several | - | FABP1 | -
HMR_0392No8: (No8) | 4.62963e-05 prot_O15540 [extracellular] + pmet_HMR_0392 [extracellular] -> 12,15,18,21-tetracosatetraenoic acid [cytosol] | several | - | FABP7 | -
HMR_0392No9: (No9) | 4.62963e-05 prot_Q01469 [extracellular] + pmet_HMR_0392 [extracellular] -> 12,15,18,21-tetracosatetraenoic acid [cytosol] | several | - | FABP5 | -
HMR_0392No10: (No10) | 4.62963e-05 prot_Q6P1M0 [extracellular] + pmet_HMR_0392 [extracellular] -> 12,15,18,21-tetracosatetraenoic acid [cytosol] | several | - | SLC27A4 | -
HMR_0392No11: (No11) | 4.62963e-05 prot_P51161 [extracellular] + pmet_HMR_0392 [extracellular] -> 12,15,18,21-tetracosatetraenoic acid [cytosol] | several | - | FABP6 | -
HMR_0392No12: (No12) | 4.62963e-05 prot_P15090 [extracellular] + pmet_HMR_0392 [extracellular] -> 12,15,18,21-tetracosatetraenoic acid [cytosol] | several | - | FABP4 | -
HMR_0392No13: (No13) | 4.62963e-05 prot_A6NFH5 [extracellular] + pmet_HMR_0392 [extracellular] -> 12,15,18,21-tetracosatetraenoic acid [cytosol] | several | - | FABP12 | -
HMR_0392No14: (No14) | 4.62963e-05 prot_Q0Z7S8 [extracellular] + pmet_HMR_0392 [extracellular] -> 12,15,18,21-tetracosatetraenoic acid [cytosol] | several | - | FABP9 | -
HMR_0396No1: (No1) | 4.62963e-05 prot_Q9Y2P4 [extracellular] + pmet_HMR_0396 [extracellular] -> linoleate [cytosol] | several | - | SLC27A6 | -
HMR_0396No2: (No2) | 4.62963e-05 prot_P05413 [extracellular] + pmet_HMR_0396 [extracellular] -> linoleate [cytosol] | several | - | FABP3 | -
HMR_0396No3: (No3) | 4.62963e-05 prot_Q6PCB7 [extracellular] + pmet_HMR_0396 [extracellular] -> linoleate [cytosol] | several | - | SLC27A1 | -
HMR_0396No4: (No4) | 4.62963e-05 prot_P16671 [extracellular] + pmet_HMR_0396 [extracellular] -> linoleate [cytosol] | several | - | CD36 | -
HMR_0396No5: (No5) | 4.62963e-05 prot_Q5K4L6 [extracellular] + pmet_HMR_0396 [extracellular] -> linoleate [cytosol] | several | - | SLC27A3 | -
HMR_0396No6: (No6) | 4.62963e-05 prot_P12104 [extracellular] + pmet_HMR_0396 [extracellular] -> linoleate [cytosol] | several | - | FABP2 | -
HMR_0396No7: (No7) | 4.62963e-05 prot_P07148 [extracellular] + pmet_HMR_0396 [extracellular] -> linoleate [cytosol] | several | - | FABP1 | -
HMR_0396No8: (No8) | 4.62963e-05 prot_O15540 [extracellular] + pmet_HMR_0396 [extracellular] -> linoleate [cytosol] | several | - | FABP7 | -
HMR_0396No9: (No9) | 4.62963e-05 prot_Q01469 [extracellular] + pmet_HMR_0396 [extracellular] -> linoleate [cytosol] | several | - | FABP5 | -
HMR_0396No10: (No10) | 4.62963e-05 prot_Q6P1M0 [extracellular] + pmet_HMR_0396 [extracellular] -> linoleate [cytosol] | several | - | SLC27A4 | -
HMR_0396No11: (No11) | 4.62963e-05 prot_P51161 [extracellular] + pmet_HMR_0396 [extracellular] -> linoleate [cytosol] | several | - | FABP6 | -
HMR_0396No12: (No12) | 4.62963e-05 prot_P15090 [extracellular] + pmet_HMR_0396 [extracellular] -> linoleate [cytosol] | several | - | FABP4 | -
HMR_0396No13: (No13) | 4.62963e-05 prot_A6NFH5 [extracellular] + pmet_HMR_0396 [extracellular] -> linoleate [cytosol] | several | - | FABP12 | -
HMR_0396No14: (No14) | 4.62963e-05 prot_Q0Z7S8 [extracellular] + pmet_HMR_0396 [extracellular] -> linoleate [cytosol] | several | - | FABP9 | -
HMR_0400No1: (No1) | 4.62963e-05 prot_Q9Y2P4 [extracellular] + pmet_HMR_0400 [extracellular] -> gamma-linolenate [cytosol] | several | - | SLC27A6 | -
HMR_0400No2: (No2) | 4.62963e-05 prot_P05413 [extracellular] + pmet_HMR_0400 [extracellular] -> gamma-linolenate [cytosol] | several | - | FABP3 | -
HMR_0400No3: (No3) | 4.62963e-05 prot_Q6PCB7 [extracellular] + pmet_HMR_0400 [extracellular] -> gamma-linolenate [cytosol] | several | - | SLC27A1 | -
HMR_0400No4: (No4) | 4.62963e-05 prot_P16671 [extracellular] + pmet_HMR_0400 [extracellular] -> gamma-linolenate [cytosol] | several | - | CD36 | -
HMR_0400No5: (No5) | 4.62963e-05 prot_Q5K4L6 [extracellular] + pmet_HMR_0400 [extracellular] -> gamma-linolenate [cytosol] | several | - | SLC27A3 | -
HMR_0400No6: (No6) | 4.62963e-05 prot_P12104 [extracellular] + pmet_HMR_0400 [extracellular] -> gamma-linolenate [cytosol] | several | - | FABP2 | -
HMR_0400No7: (No7) | 4.62963e-05 prot_P07148 [extracellular] + pmet_HMR_0400 [extracellular] -> gamma-linolenate [cytosol] | several | - | FABP1 | -
HMR_0400No8: (No8) | 4.62963e-05 prot_O15540 [extracellular] + pmet_HMR_0400 [extracellular] -> gamma-linolenate [cytosol] | several | - | FABP7 | -
HMR_0400No9: (No9) | 4.62963e-05 prot_Q01469 [extracellular] + pmet_HMR_0400 [extracellular] -> gamma-linolenate [cytosol] | several | - | FABP5 | -
HMR_0400No10: (No10) | 4.62963e-05 prot_Q6P1M0 [extracellular] + pmet_HMR_0400 [extracellular] -> gamma-linolenate [cytosol] | several | - | SLC27A4 | -
HMR_0400No11: (No11) | 4.62963e-05 prot_P51161 [extracellular] + pmet_HMR_0400 [extracellular] -> gamma-linolenate [cytosol] | several | - | FABP6 | -
HMR_0400No12: (No12) | 4.62963e-05 prot_P15090 [extracellular] + pmet_HMR_0400 [extracellular] -> gamma-linolenate [cytosol] | several | - | FABP4 | -
HMR_0400No13: (No13) | 4.62963e-05 prot_A6NFH5 [extracellular] + pmet_HMR_0400 [extracellular] -> gamma-linolenate [cytosol] | several | - | FABP12 | -
HMR_0400No14: (No14) | 4.62963e-05 prot_Q0Z7S8 [extracellular] + pmet_HMR_0400 [extracellular] -> gamma-linolenate [cytosol] | several | - | FABP9 | -
HMR_0404No1: (No1) | 4.62963e-05 prot_Q9Y2P4 [extracellular] + pmet_HMR_0404 [extracellular] -> dihomo-gamma-linolenate [cytosol] | several | - | SLC27A6 | -
HMR_0404No2: (No2) | 4.62963e-05 prot_P05413 [extracellular] + pmet_HMR_0404 [extracellular] -> dihomo-gamma-linolenate [cytosol] | several | - | FABP3 | -
HMR_0404No3: (No3) | 4.62963e-05 prot_Q6PCB7 [extracellular] + pmet_HMR_0404 [extracellular] -> dihomo-gamma-linolenate [cytosol] | several | - | SLC27A1 | -
HMR_0404No4: (No4) | 4.62963e-05 prot_P16671 [extracellular] + pmet_HMR_0404 [extracellular] -> dihomo-gamma-linolenate [cytosol] | several | - | CD36 | -
HMR_0404No5: (No5) | 4.62963e-05 prot_Q5K4L6 [extracellular] + pmet_HMR_0404 [extracellular] -> dihomo-gamma-linolenate [cytosol] | several | - | SLC27A3 | -
HMR_0404No6: (No6) | 4.62963e-05 prot_P12104 [extracellular] + pmet_HMR_0404 [extracellular] -> dihomo-gamma-linolenate [cytosol] | several | - | FABP2 | -
HMR_0404No7: (No7) | 4.62963e-05 prot_P07148 [extracellular] + pmet_HMR_0404 [extracellular] -> dihomo-gamma-linolenate [cytosol] | several | - | FABP1 | -
HMR_0404No8: (No8) | 4.62963e-05 prot_O15540 [extracellular] + pmet_HMR_0404 [extracellular] -> dihomo-gamma-linolenate [cytosol] | several | - | FABP7 | -
HMR_0404No9: (No9) | 4.62963e-05 prot_Q01469 [extracellular] + pmet_HMR_0404 [extracellular] -> dihomo-gamma-linolenate [cytosol] | several | - | FABP5 | -
HMR_0404No10: (No10) | 4.62963e-05 prot_Q6P1M0 [extracellular] + pmet_HMR_0404 [extracellular] -> dihomo-gamma-linolenate [cytosol] | several | - | SLC27A4 | -
HMR_0404No11: (No11) | 4.62963e-05 prot_P51161 [extracellular] + pmet_HMR_0404 [extracellular] -> dihomo-gamma-linolenate [cytosol] | several | - | FABP6 | -
HMR_0404No12: (No12) | 4.62963e-05 prot_P15090 [extracellular] + pmet_HMR_0404 [extracellular] -> dihomo-gamma-linolenate [cytosol] | several | - | FABP4 | -
HMR_0404No13: (No13) | 4.62963e-05 prot_A6NFH5 [extracellular] + pmet_HMR_0404 [extracellular] -> dihomo-gamma-linolenate [cytosol] | several | - | FABP12 | -
HMR_0404No14: (No14) | 4.62963e-05 prot_Q0Z7S8 [extracellular] + pmet_HMR_0404 [extracellular] -> dihomo-gamma-linolenate [cytosol] | several | - | FABP9 | -
HMR_0408No1: (No1) | 4.62963e-05 prot_Q9Y2P4 [extracellular] + pmet_HMR_0408 [extracellular] -> arachidonate [cytosol] | several | - | SLC27A6 | -
HMR_0408No2: (No2) | 4.62963e-05 prot_P05413 [extracellular] + pmet_HMR_0408 [extracellular] -> arachidonate [cytosol] | several | - | FABP3 | -
HMR_0408No3: (No3) | 4.62963e-05 prot_Q6PCB7 [extracellular] + pmet_HMR_0408 [extracellular] -> arachidonate [cytosol] | several | - | SLC27A1 | -
HMR_0408No4: (No4) | 4.62963e-05 prot_P16671 [extracellular] + pmet_HMR_0408 [extracellular] -> arachidonate [cytosol] | several | - | CD36 | -
HMR_0408No5: (No5) | 4.62963e-05 prot_Q5K4L6 [extracellular] + pmet_HMR_0408 [extracellular] -> arachidonate [cytosol] | several | - | SLC27A3 | -
HMR_0408No6: (No6) | 4.62963e-05 prot_P12104 [extracellular] + pmet_HMR_0408 [extracellular] -> arachidonate [cytosol] | several | - | FABP2 | -
HMR_0408No7: (No7) | 4.62963e-05 prot_P07148 [extracellular] + pmet_HMR_0408 [extracellular] -> arachidonate [cytosol] | several | - | FABP1 | -
HMR_0408No8: (No8) | 4.62963e-05 prot_O15540 [extracellular] + pmet_HMR_0408 [extracellular] -> arachidonate [cytosol] | several | - | FABP7 | -
HMR_0408No9: (No9) | 4.62963e-05 prot_Q01469 [extracellular] + pmet_HMR_0408 [extracellular] -> arachidonate [cytosol] | several | - | FABP5 | -
HMR_0408No10: (No10) | 4.62963e-05 prot_Q6P1M0 [extracellular] + pmet_HMR_0408 [extracellular] -> arachidonate [cytosol] | several | - | SLC27A4 | -
HMR_0408No11: (No11) | 4.62963e-05 prot_P51161 [extracellular] + pmet_HMR_0408 [extracellular] -> arachidonate [cytosol] | several | - | FABP6 | -
HMR_0408No12: (No12) | 4.62963e-05 prot_P15090 [extracellular] + pmet_HMR_0408 [extracellular] -> arachidonate [cytosol] | several | - | FABP4 | -
HMR_0408No13: (No13) | 4.62963e-05 prot_A6NFH5 [extracellular] + pmet_HMR_0408 [extracellular] -> arachidonate [cytosol] | several | - | FABP12 | -
HMR_0408No14: (No14) | 4.62963e-05 prot_Q0Z7S8 [extracellular] + pmet_HMR_0408 [extracellular] -> arachidonate [cytosol] | several | - | FABP9 | -
HMR_0412No1: (No1) | 4.62963e-05 prot_Q9Y2P4 [extracellular] + pmet_HMR_0412 [extracellular] -> adrenic acid [cytosol] | several | - | SLC27A6 | -
HMR_0412No2: (No2) | 4.62963e-05 prot_P05413 [extracellular] + pmet_HMR_0412 [extracellular] -> adrenic acid [cytosol] | several | - | FABP3 | -
HMR_0412No3: (No3) | 4.62963e-05 prot_Q6PCB7 [extracellular] + pmet_HMR_0412 [extracellular] -> adrenic acid [cytosol] | several | - | SLC27A1 | -
HMR_0412No4: (No4) | 4.62963e-05 prot_P16671 [extracellular] + pmet_HMR_0412 [extracellular] -> adrenic acid [cytosol] | several | - | CD36 | -
HMR_0412No5: (No5) | 4.62963e-05 prot_Q5K4L6 [extracellular] + pmet_HMR_0412 [extracellular] -> adrenic acid [cytosol] | several | - | SLC27A3 | -
HMR_0412No6: (No6) | 4.62963e-05 prot_P12104 [extracellular] + pmet_HMR_0412 [extracellular] -> adrenic acid [cytosol] | several | - | FABP2 | -
HMR_0412No7: (No7) | 4.62963e-05 prot_P07148 [extracellular] + pmet_HMR_0412 [extracellular] -> adrenic acid [cytosol] | several | - | FABP1 | -
HMR_0412No8: (No8) | 4.62963e-05 prot_O15540 [extracellular] + pmet_HMR_0412 [extracellular] -> adrenic acid [cytosol] | several | - | FABP7 | -
HMR_0412No9: (No9) | 4.62963e-05 prot_Q01469 [extracellular] + pmet_HMR_0412 [extracellular] -> adrenic acid [cytosol] | several | - | FABP5 | -
HMR_0412No10: (No10) | 4.62963e-05 prot_Q6P1M0 [extracellular] + pmet_HMR_0412 [extracellular] -> adrenic acid [cytosol] | several | - | SLC27A4 | -
HMR_0412No11: (No11) | 4.62963e-05 prot_P51161 [extracellular] + pmet_HMR_0412 [extracellular] -> adrenic acid [cytosol] | several | - | FABP6 | -
HMR_0412No12: (No12) | 4.62963e-05 prot_P15090 [extracellular] + pmet_HMR_0412 [extracellular] -> adrenic acid [cytosol] | several | - | FABP4 | -
HMR_0412No13: (No13) | 4.62963e-05 prot_A6NFH5 [extracellular] + pmet_HMR_0412 [extracellular] -> adrenic acid [cytosol] | several | - | FABP12 | -
HMR_0412No14: (No14) | 4.62963e-05 prot_Q0Z7S8 [extracellular] + pmet_HMR_0412 [extracellular] -> adrenic acid [cytosol] | several | - | FABP9 | -
HMR_0416No1: (No1) | 4.62963e-05 prot_Q9Y2P4 [extracellular] + pmet_HMR_0416 [extracellular] -> (9Z,12Z,15Z,18Z)-TTA [cytosol] | several | - | SLC27A6 | -
HMR_0416No2: (No2) | 4.62963e-05 prot_P05413 [extracellular] + pmet_HMR_0416 [extracellular] -> (9Z,12Z,15Z,18Z)-TTA [cytosol] | several | - | FABP3 | -
HMR_0416No3: (No3) | 4.62963e-05 prot_Q6PCB7 [extracellular] + pmet_HMR_0416 [extracellular] -> (9Z,12Z,15Z,18Z)-TTA [cytosol] | several | - | SLC27A1 | -
HMR_0416No4: (No4) | 4.62963e-05 prot_P16671 [extracellular] + pmet_HMR_0416 [extracellular] -> (9Z,12Z,15Z,18Z)-TTA [cytosol] | several | - | CD36 | -
HMR_0416No5: (No5) | 4.62963e-05 prot_Q5K4L6 [extracellular] + pmet_HMR_0416 [extracellular] -> (9Z,12Z,15Z,18Z)-TTA [cytosol] | several | - | SLC27A3 | -
HMR_0416No6: (No6) | 4.62963e-05 prot_P12104 [extracellular] + pmet_HMR_0416 [extracellular] -> (9Z,12Z,15Z,18Z)-TTA [cytosol] | several | - | FABP2 | -
HMR_0416No7: (No7) | 4.62963e-05 prot_P07148 [extracellular] + pmet_HMR_0416 [extracellular] -> (9Z,12Z,15Z,18Z)-TTA [cytosol] | several | - | FABP1 | -
HMR_0416No8: (No8) | 4.62963e-05 prot_O15540 [extracellular] + pmet_HMR_0416 [extracellular] -> (9Z,12Z,15Z,18Z)-TTA [cytosol] | several | - | FABP7 | -
HMR_0416No9: (No9) | 4.62963e-05 prot_Q01469 [extracellular] + pmet_HMR_0416 [extracellular] -> (9Z,12Z,15Z,18Z)-TTA [cytosol] | several | - | FABP5 | -
HMR_0416No10: (No10) | 4.62963e-05 prot_Q6P1M0 [extracellular] + pmet_HMR_0416 [extracellular] -> (9Z,12Z,15Z,18Z)-TTA [cytosol] | several | - | SLC27A4 | -
HMR_0416No11: (No11) | 4.62963e-05 prot_P51161 [extracellular] + pmet_HMR_0416 [extracellular] -> (9Z,12Z,15Z,18Z)-TTA [cytosol] | several | - | FABP6 | -
HMR_0416No12: (No12) | 4.62963e-05 prot_P15090 [extracellular] + pmet_HMR_0416 [extracellular] -> (9Z,12Z,15Z,18Z)-TTA [cytosol] | several | - | FABP4 | -
HMR_0416No13: (No13) | 4.62963e-05 prot_A6NFH5 [extracellular] + pmet_HMR_0416 [extracellular] -> (9Z,12Z,15Z,18Z)-TTA [cytosol] | several | - | FABP12 | -
HMR_0416No14: (No14) | 4.62963e-05 prot_Q0Z7S8 [extracellular] + pmet_HMR_0416 [extracellular] -> (9Z,12Z,15Z,18Z)-TTA [cytosol] | several | - | FABP9 | -
HMR_0420No1: (No1) | 4.62963e-05 prot_Q9Y2P4 [extracellular] + pmet_HMR_0420 [extracellular] -> (6Z,9Z,12Z,15Z,18Z)-TPA [cytosol] | several | - | SLC27A6 | -
HMR_0420No2: (No2) | 4.62963e-05 prot_P05413 [extracellular] + pmet_HMR_0420 [extracellular] -> (6Z,9Z,12Z,15Z,18Z)-TPA [cytosol] | several | - | FABP3 | -
HMR_0420No3: (No3) | 4.62963e-05 prot_Q6PCB7 [extracellular] + pmet_HMR_0420 [extracellular] -> (6Z,9Z,12Z,15Z,18Z)-TPA [cytosol] | several | - | SLC27A1 | -
HMR_0420No4: (No4) | 4.62963e-05 prot_P16671 [extracellular] + pmet_HMR_0420 [extracellular] -> (6Z,9Z,12Z,15Z,18Z)-TPA [cytosol] | several | - | CD36 | -
HMR_0420No5: (No5) | 4.62963e-05 prot_Q5K4L6 [extracellular] + pmet_HMR_0420 [extracellular] -> (6Z,9Z,12Z,15Z,18Z)-TPA [cytosol] | several | - | SLC27A3 | -
HMR_0420No6: (No6) | 4.62963e-05 prot_P12104 [extracellular] + pmet_HMR_0420 [extracellular] -> (6Z,9Z,12Z,15Z,18Z)-TPA [cytosol] | several | - | FABP2 | -
HMR_0420No7: (No7) | 4.62963e-05 prot_P07148 [extracellular] + pmet_HMR_0420 [extracellular] -> (6Z,9Z,12Z,15Z,18Z)-TPA [cytosol] | several | - | FABP1 | -
HMR_0420No8: (No8) | 4.62963e-05 prot_O15540 [extracellular] + pmet_HMR_0420 [extracellular] -> (6Z,9Z,12Z,15Z,18Z)-TPA [cytosol] | several | - | FABP7 | -
HMR_0420No9: (No9) | 4.62963e-05 prot_Q01469 [extracellular] + pmet_HMR_0420 [extracellular] -> (6Z,9Z,12Z,15Z,18Z)-TPA [cytosol] | several | - | FABP5 | -
HMR_0420No10: (No10) | 4.62963e-05 prot_Q6P1M0 [extracellular] + pmet_HMR_0420 [extracellular] -> (6Z,9Z,12Z,15Z,18Z)-TPA [cytosol] | several | - | SLC27A4 | -
HMR_0420No11: (No11) | 4.62963e-05 prot_P51161 [extracellular] + pmet_HMR_0420 [extracellular] -> (6Z,9Z,12Z,15Z,18Z)-TPA [cytosol] | several | - | FABP6 | -
HMR_0420No12: (No12) | 4.62963e-05 prot_P15090 [extracellular] + pmet_HMR_0420 [extracellular] -> (6Z,9Z,12Z,15Z,18Z)-TPA [cytosol] | several | - | FABP4 | -
HMR_0420No13: (No13) | 4.62963e-05 prot_A6NFH5 [extracellular] + pmet_HMR_0420 [extracellular] -> (6Z,9Z,12Z,15Z,18Z)-TPA [cytosol] | several | - | FABP12 | -
HMR_0420No14: (No14) | 4.62963e-05 prot_Q0Z7S8 [extracellular] + pmet_HMR_0420 [extracellular] -> (6Z,9Z,12Z,15Z,18Z)-TPA [cytosol] | several | - | FABP9 | -
HMR_0424No1: (No1) | 4.62963e-05 prot_Q9Y2P4 [extracellular] + pmet_HMR_0424 [extracellular] -> (4Z,7Z,10Z,13Z,16Z)-DPA [cytosol] | several | - | SLC27A6 | -
HMR_0424No2: (No2) | 4.62963e-05 prot_P05413 [extracellular] + pmet_HMR_0424 [extracellular] -> (4Z,7Z,10Z,13Z,16Z)-DPA [cytosol] | several | - | FABP3 | -
HMR_0424No3: (No3) | 4.62963e-05 prot_Q6PCB7 [extracellular] + pmet_HMR_0424 [extracellular] -> (4Z,7Z,10Z,13Z,16Z)-DPA [cytosol] | several | - | SLC27A1 | -
HMR_0424No4: (No4) | 4.62963e-05 prot_P16671 [extracellular] + pmet_HMR_0424 [extracellular] -> (4Z,7Z,10Z,13Z,16Z)-DPA [cytosol] | several | - | CD36 | -
HMR_0424No5: (No5) | 4.62963e-05 prot_Q5K4L6 [extracellular] + pmet_HMR_0424 [extracellular] -> (4Z,7Z,10Z,13Z,16Z)-DPA [cytosol] | several | - | SLC27A3 | -
HMR_0424No6: (No6) | 4.62963e-05 prot_P12104 [extracellular] + pmet_HMR_0424 [extracellular] -> (4Z,7Z,10Z,13Z,16Z)-DPA [cytosol] | several | - | FABP2 | -
HMR_0424No7: (No7) | 4.62963e-05 prot_P07148 [extracellular] + pmet_HMR_0424 [extracellular] -> (4Z,7Z,10Z,13Z,16Z)-DPA [cytosol] | several | - | FABP1 | -
HMR_0424No8: (No8) | 4.62963e-05 prot_O15540 [extracellular] + pmet_HMR_0424 [extracellular] -> (4Z,7Z,10Z,13Z,16Z)-DPA [cytosol] | several | - | FABP7 | -
HMR_0424No9: (No9) | 4.62963e-05 prot_Q01469 [extracellular] + pmet_HMR_0424 [extracellular] -> (4Z,7Z,10Z,13Z,16Z)-DPA [cytosol] | several | - | FABP5 | -
HMR_0424No10: (No10) | 4.62963e-05 prot_Q6P1M0 [extracellular] + pmet_HMR_0424 [extracellular] -> (4Z,7Z,10Z,13Z,16Z)-DPA [cytosol] | several | - | SLC27A4 | -